urea cycle in an organism or community that the file does not name
Subsystem of L_lactis_NZ9000 (DriesClose/Validation-PaRMMoSaHN), a genome-scale metabolic model of an organism or community that the file does not name. It holds 4 reactions and 5 genes.

- H2O + CO2 + 2 ATP + NH3 => Phosphate + 3 H+ + 2 ADP + Carbamoylphosphate in the cytosol. Carbon-dioxide:ammonia ligase (ADP-forming,carbamate-phosphorylating) (EC 6.3.4.16, 2.7.2.5), encoded by KDHFCO_05715. KEGG R00149; MetaNetX MNXR96884.
- Carbamoylphosphate + Ornithine => Phosphate + H+ + Citrulline in the cytosol. Carbamoyl-phosphate:L-ornithine carbamoyltransferase (EC 2.1.3.3), encoded by KDHFCO_09115 or KDHFCO_12000. KEGG R01398; MetaNetX MNXR102137.
- ATP + Citrulline + L-Aspartate => PPi + 2 H+ + AMP + L-Argininosuccinate in the cytosol. L-Citrulline:L-aspartate ligase (AMP-forming) (EC 6.3.4.5), encoded by KDHFCO_00740. MetaNetX MNXR95949.
- L-Argininosuccinate <=> L-Arginine + Fumarate in the cytosol. 2-(Nomega-L-arginino)succinate arginine-lyase (fumarate-forming) (EC 4.3.2.1), encoded by KDHFCO_00745. MetaNetX MNXR95948.